A KEGG organism pathway
Organism: Klebsiella pneumoniae 30684/NJST258_2 (Prokaryotes > Bacteria > Enterobacteria > Klebsiella)
The steps and any description are KEGG's general ones. This genome's genes are matched to them by orthology.

## Interactions and regulation (reference wiring, genes placed by orthology)
- Key: -> activation, -| inhibition, => induced expression, =| repressed expression, --- binding, -+- dissociation, ..> indirect effect, -/- lost interaction, ... state change.
- KPNJ2_03555 [ompF] -> beta-Lactam antibiotics
- beta-Lactam antibiotics -| KPNJ2_00369 [mrcA]; KPNJ2_02621 [mrdA]/KPNJ2_03901 [mrdA]; KPNJ2_02050 [ftsI]/KPNJ2_04600 [ftsI]; the complex of KPNJ2_00073 [acrB]/KPNJ2_04199 [acrB] + KPNJ2_00074 [acrA]/KPNJ2_04198 [acrA] + KPNJ2_00759 [tolC]/KPNJ2_00072 [oprM]/KPNJ2_03011 [oprM]
- beta-Lactam antibiotics -> KPNJ2_04250 [ampG]; KPNJ2_03176 [oppA] group (KPNJ2_03176 [oppA], KPNJ2_02213 [oppA], KPNJ2_03512 [oppA], KPNJ2_02214 [oppB], KPNJ2_02215 [oppC], KPNJ2_02216 [oppD], KPNJ2_02217 [oppF]) (indirect effect)
- KPNJ2_03176 [oppA] group -> KPNJ2_03413 [nagZ] (indirect effect)
- KPNJ2_04250 [ampG] -> KPNJ2_03413 [nagZ] (indirect effect)
- KPNJ2_01684 [ompC] -> beta-Lactam antibiotics
- KPNJ2_02871 [blaSHV]/KPNJ2_05460 [blaKPC] -| beta-Lactam antibiotics

## Genes
- KPNJ2_03555: Outer membrane protein F [K09476]
- KPNJ2_01684: Outer membrane protein C [K09475]
- KPNJ2_04250: AmpG protein [K08218]
- KPNJ2_03413: Anhydromuramoyl-peptide exo-beta-N-acetylglucosaminidase [K01207; EC 3.2.1.52]
- KPNJ2_03176: hypothetical protein [K15580]
- KPNJ2_02213: Oligopeptide-binding protein oppA [K15580]
- KPNJ2_03512: Oligopeptide-binding protein oppA [K15580]
- KPNJ2_02214: Oligopeptide transport system permease protein oppB [K15581]
- KPNJ2_02215: Oligopeptide transport system permease protein oppC [K15582]
- KPNJ2_02216: Oligopeptide transport ATP-binding protein oppD [K15583]
- KPNJ2_02217: Oligopeptide transport ATP-binding protein oppF [K10823]
- KPNJ2_00074: Efflux transporter, periplasmic component [K03585]
- KPNJ2_04198: Acriflavin resistance periplasmic protein [K03585]
- KPNJ2_00073: Acriflavin resistance plasma membrane protein [K18138]
- KPNJ2_04199: Acriflavin resistance plasma membrane protein [K18138]
- KPNJ2_00072: hypothetical protein [K18139]
- KPNJ2_03011: Type I secretion outer membrane protein [K18139]
- KPNJ2_02358: Two component system histidine kinase [K18143; EC 2.7.13.3]
- KPNJ2_02359: hypothetical protein [K18144]
- KPNJ2_00759: Type I secretion protein, TolC family protein [K12340]
- KPNJ2_00369: hypothetical protein [K05366; EC 2.4.99.28, 3.4.16.4]
- KPNJ2_02621: Cell elongation specific D,D-transpeptidase [K05515; EC 3.4.16.4]
- KPNJ2_03901: Cell elongation specific D,D-transpeptidase [K05515; EC 3.4.16.4]
- KPNJ2_02050: Peptidoglycan glycosyltransferase [K03587; EC 3.4.16.4]
- KPNJ2_04600: hypothetical protein [K03587; EC 3.4.16.4]
- KPNJ2_02871: Beta-lactamase [K18699; EC 3.5.2.6]
- KPNJ2_05460: Beta-lactamase [K18768; EC 3.5.2.6]

The pathway described above: beta-Lactam resistance - Klebsiella pneumoniae 30684/NJST258_2
KEGG pathway kps01501
Class: Human Diseases > Drug resistance: antimicrobial

## Modules complete in this genome
- Carbapenem resistance (M00851)
